Pentose phosphate pathway in an organism or community that the file does not name
Subsystem of 1496.6004.PATRIC.KEGGprot.bhi (csbl/cdifficile_diet_interactions), a genome-scale metabolic model of an organism or community that the file does not name. It holds 16 reactions and 32 genes.
The model file names no subsystems; reactions are grouped by the subsystem or pathway that their identifiers have in BiGG, VMH, KEGG or MetaCyc, so a group may be only a fragment of its pathway.
Identifiers like salx:SALLE_v1c03860 are KEGG genes, often of other species, which seem to stand in for this genome's matching genes.

- Ribose 1-phosphate <=> alpha-D-Ribose 5-phosphate in the cytosol. Phosphoglucomutase (EC 5.4.2.2, 5.4.2.7), encoded by salx:SALLE_v1c03860 or cdf:CD630_15770 or cdc:CD196_1083 or cdf:CD630_27800.
- D-Xylulose5-phosphate + alpha-D-Ribose 5-phosphate <=> Glyceraldehyde3-phosphate + Sedoheptulose7-phosphate in the cytosol. Transketolase (EC 2.2.1.1), encoded by cdf:CD630_23210 or cdf:CD630_34600 or cdf:CD630_23220 or cdf:CD630_34590 or apv:Apar_0129 or rfa:A3L23_04943.
- Sedoheptulose7-phosphate + Glyceraldehyde3-phosphate <=> D-fructose-6-phosphate + D-Erythrose4-phosphate in the cytosol. Transaldolase (EC 2.2.1.2), encoded by pbq:C3V37_00130 or cdf:CD630_23290 or jeh:EJN90_09355.
- D-Xylulose5-phosphate + D-Erythrose4-phosphate <=> Glyceraldehyde3-phosphate + 6-O-phosphonato-beta-D-fructofuranose in the cytosol. D-Fructose 6-phosphate:D-glyceraldehyde-3-phosphate glycolaldehyde transferase (EC 2.2.1.1), encoded by cdf:CD630_23210 or cdf:CD630_34600 or cdf:CD630_23220 or cdf:CD630_34590 or apv:Apar_0129 or rfa:A3L23_04943.
- deoxyribose-5-phosphate <=> Acetaldehyde + Glyceraldehyde3-phosphate in the cytosol. 2-Deoxy-D-Ribose-5-Phosphate Acetaldehyde-Lyase (D-Glyceraldehyde-3-Phosphate-Forming) (EC 4.1.2.4), encoded by cdf:CD630_15020.
- 2-Keto-3-deoxy-6-phosphogluconate <=> Pyruvate + Glyceraldehyde3-phosphate in the cytosol. 2-Dehydro-3-Deoxy-D-Gluconate-6-Phosphate D-Glyceraldehyde-3-Phosphate-Lyase (EC 4.1.2.-, 4.1.2.14), encoded by str:Sterm_0677 or cdf:CD630_36260.
- D-arabino-6-Phospho-hex-3-ulose <=> 6-O-phosphonato-beta-D-fructofuranose in the cytosol. D-Arabino-Hex-3-Ulose-6-Phosphate Isomerase (EC 5.3.1.27), encoded by ast:Asulf_00165 or mfv:Mfer_1158.
- D-Ribose + ATP <=> ADP + H+ + ribose-5-phosphate in the cytosol. Ribokinase (EC 2.7.1.15), encoded by cdf:CD630_02990 or pvl:AOB99_08105 or mbj:KQ51_01759.
- ribose-5-phosphate <=> D-Ribulose5-phosphate in the cytosol. 5-phosphoribose isomerase (EC 5.3.1.6), encoded by hor:Hore_17930 or cdf:CD630_23200 or cdf:CD630_34800.
- D-Ribulose5-phosphate <=> D-Xylulose5-phosphate in the cytosol. Erythrose-4-Phosphate Epimerase (EC 5.1.3.1), encoded by cdf:CD630_25750 or cdf:CD630_23190 or ciu:G4D55_19145.
- 6-Phospho-D-gluconate + NADP <=> NADPH + CO2 + D-Ribulose5-phosphate in the cytosol. Phosphogluconate Dehydrogenase (Decarboxylating) (EC 1.1.1.351, 1.1.1.44), encoded by mkr:MKOR_00050.
- ATP + ribose-5-phosphate <=> AMP + H+ + PRPP in the cytosol. 5-phosphoribose pyrophosphorylase (EC 2.7.6.1), encoded by cdf:CD630_35140.
- Glycerate + ATP <=> ADP + H+ + 2-Phospho-D-glycerate in the cytosol. ATP:(R)-glycerate 2-phosphotransferase (EC 2.7.1.-, 2.7.1.165, 2.7.1.31), encoded by cdc:CD196_2876 or caer:CSV91_07250.
- ATP + 2-keto-3-deoxygluconate <=> 2-Dehydro-3-deoxy-D-galactonate 6-phosphate + ADP + H+ in the cytosol. ATP:2-dehydro-3-deoxy-D-gluconate 6-phosphotransferase (EC 2.7.1.45), encoded by cdc:CD196_3453.
- deoxyribose-1-phosphate <=> deoxyribose-5-phosphate in the cytosol. 2-Deoxy-D-ribose 1-phosphate 1,5-phosphomutase (EC 5.4.2.7), encoded by cdc:CD196_1083.
- deoxyribose-5-phosphate + ADP + H+ <=> Thyminose + ATP in the cytosol. Deoxyribokinase (EC 2.7.1.15), encoded by cdf:CD630_02990 or pvl:AOB99_08105 or mbj:KQ51_01759.

Genes: salx:SALLE_v1c03860, cdf:CD630_15770, cdc:CD196_1083, cdf:CD630_27800, ast:Asulf_00165, mfv:Mfer_1158, hor:Hore_17930, cdf:CD630_23200, cdf:CD630_34800, cdf:CD630_02990, pvl:AOB99_08105, mbj:KQ51_01759, pbq:C3V37_00130, cdf:CD630_23290, jeh:EJN90_09355, cdc:CD196_2876, caer:CSV91_07250, cdf:CD630_23210, cdf:CD630_34600, cdf:CD630_23220, cdf:CD630_34590, apv:Apar_0129, rfa:A3L23_04943, cdc:CD196_3453, cdf:CD630_15020, cdf:CD630_25750, cdf:CD630_23190, ciu:G4D55_19145, cdf:CD630_35140, str:Sterm_0677, cdf:CD630_36260, mkr:MKOR_00050